290338.8 (emmamglass/ProbioticsAndWomensHealth): Galactose metabolism
Organism: Citrobacter koseri ATCC BAA-895
19 reactions and 34 genes.
The model file names no subsystems; reactions are grouped by the subsystem or pathway that their identifiers have in BiGG, VMH, KEGG or MetaCyc, so a group may be only a fragment of its pathway.
Gene identifiers with a prefix, such as cko:CKO_00003, appear to be sequence matches in KEGG and can belong to other species.

- 2-Dehydro-3-deoxy-D-galactonate + ATP ⇌ 2-Dehydro-3-deoxy-D-galactonate 6-phosphate + ADP + H+ in the cytosol. ATP:2-dehydro-3-deoxy-galactonokinase (EC 2.7.1.178, 2.7.1.58), encoded by cko:CKO_00003.
- 2-Dehydro-3-deoxy-D-galactonate 6-phosphate ⇌ Pyruvate + Glyceraldehyde3-phosphate in the cytosol. 2-Dehydro-3-Deoxy-D-Galactonate-6-Phosphate D-Glyceraldehyde-3-Phosphate-Lyase (Pyruvate-Forming) (EC 4.1.2.21, 4.1.2.55), encoded by cko:CKO_00004.
- D-Tagatose 1,6-biphosphate ⇌ Glycerone-phosphate + Glyceraldehyde3-phosphate in the cytosol. D-Tagatose 1,6-Bisphosphate D-Glyceraldehyde-3-Phosphate-Lyase (Glycerone-Phosphate-Forming) (EC 4.1.2.40), encoded by cko:CKO_04537 or gog:C1280_13630 or cko:CKO_04530.
- CTP + D-Tagatose 6-phosphate ⇌ D-Tagatose 1,6-biphosphate + H+ + CDP in the cytosol. CTP:D-Tagatose 6-phosphate 1-phosphotransferase (EC 2.7.1.11), encoded by cko:CKO_03085 or cko:CKO_01748.
- ITP + D-Tagatose 6-phosphate ⇌ IDP + H+ + D-Tagatose 1,6-biphosphate in the cytosol. ITP:D-Tagatose 6-phosphate 1-phosphotransferase (EC 2.7.1.11), encoded by cko:CKO_03085 or cko:CKO_01748.
- UTP + D-Tagatose 6-phosphate ⇌ UDP + H+ + D-Tagatose 1,6-biphosphate in the cytosol. UTP:D-Tagatose 6-phosphate 1-phosphotransferase (EC 2.7.1.11), encoded by cko:CKO_03085 or cko:CKO_01748.
- ATP + D-Tagatose 6-phosphate ⇌ ADP + H+ + D-Tagatose 1,6-biphosphate in the cytosol. ATP:D-tagatose-6-phosphate 1-phosphotransferase (EC 2.7.1.11, 2.7.1.144, 2.7.1.56), encoded by cko:CKO_03085 or cko:CKO_01748.
- beta-Lactose + Protein N-pros-phosphohistidine ⇌ Lactose-6-phosphate + Protein histidine in the cytosol. Protein-N(pai)-phosphohistidine:sugar N(pai)-phosphotransferase (EC 2.7.1.69), encoded by csb:CLSA_c41100 or scv:A4G25_04595 or lalw:BTM29_10575 or schr:DWB92_03165 or lmoe:BN418_1054.
- N-Acetyl-beta-D-galactosamine + Protein N-pros-phosphohistidine ⇌ N-Acetyl-D-galactosamine 6-phosphate + Protein histidine in the cytosol. Protein-N(pai)-phosphohistidine:N-Acetyl-D-galactosamine N(pai)-phosphotransferase (EC 2.7.1.69), encoded by cko:CKO_04533 or cko:CKO_04531 or psi:S70_08800 or cko:CKO_04534 or cko:CKO_04532.
- N-Acetyl-D-galactosamine 6-phosphate + H2O ⇌ D-Galactosamine 6-phosphate + Acetate in the cytosol. N-Acetyl-D-galactosamine 6-phosphate amidohydrolase (EC 3.5.1.25), encoded by cko:CKO_04535.
- D-Chondrosamine + Protein N-pros-phosphohistidine ⇌ D-Galactosamine 6-phosphate + Protein histidine in the cytosol. Protein-N(Pai)-Phosphohistidine:D-Galactosamine N(Pai)-Phosphotransferase (EC 2.7.1.69), encoded by psi:S70_08800 or cko:CKO_04534.
- UDP-glucose ⇌ UDP-galactose in the cytosol. 4-epimerase (EC 5.1.3.2), encoded by cko:CKO_02376 or mtu:Rv0806c or tga:TGAM_0018 or ttr:Tter_1848.
- UDP-galactose ⇌ UDP-D-galacto-1,4-furanose in the cytosol. UDP-D-galactopyranose furanomutase (EC 5.4.99.9), encoded by cko:CKO_00754.
- D-Galactose 1-phosphate + UDP-glucose ⇌ UDP-galactose + Glucose-1-phosphate in the cytosol. UDPglucose:alpha-D-galactose-1-phosphate uridylyltransferase (EC 2.7.7.12), encoded by cko:CKO_02377.
- Stachyose + H2O ⇌ Manninotriose + D-Fructose in the cytosol. Stachyose Fructohydrolase (EC 3.2.1.26), encoded by kpj:N559_3834 or cko:CKO_02944.
- H2O + Sucrose ⇌ D-Fructose + ALPHA-D-GLUCOSE in the cytosol. Sucrose Alpha-Glucohydrolase (EC 3.2.1.10, 3.2.1.20, 3.2.1.26), encoded by kpj:N559_3834 or cko:CKO_02764 or cko:CKO_02297 or laci:CW733_16145 or cko:CKO_02944 or sna:Snas_3307.
- Melitose + H2O ⇌ Melibiose + D-Fructose in the cytosol. Raffinose Fructohydrolase (EC 3.2.1.26), encoded by kpj:N559_3834 or cko:CKO_02944.
- H2O + beta-Lactose ⇌ beta D-Galactose + ALPHA-D-GLUCOSE in the cytosol. Lactose galactohydrolase (EC 3.2.1.108), encoded by cko:CKO_02825 or grc:GI584_08315 or lrs:PX52LOC_03356.
- ATP + Galactose ⇌ ADP + H+ + D-Galactose 1-phosphate in the cytosol. ATP:D-galactose 1-phosphotransferase (EC 2.7.1.6), encoded by cko:CKO_02378.